Saccharomyces cerevisiae_ActSeekN-M-2459.900716071449 (SandraCastilloPriego/CarveFungi): Steroid biosynthesis
Organism: Saccharomyces cerevisiae
20 reactions and 3 genes.
The model file names no subsystems; reactions are grouped by the subsystem or pathway that their identifiers have in BiGG, VMH, KEGG or MetaCyc, so a group may be only a fragment of its pathway.

reaction | equation | compartment | EC | gene rule | PMID
UF00445_R: episterol,ferrocytochrome b5:oxygen oxidoreductase 5,6-dehydrogenating (1.14.19.20) | 9xi-episterol + 2 ferrocytochrome b5 + 2 H+ + dioxygen => 5,7,24(28)-ergostatrienol + 2 ferricytochrome b5 + 2 H2O | endoplasmic reticulum | 1.14.19.20 | - | -
UF00447_R: ergosta-5,7,24(28)-trien-3beta-ol,NADPH:oxygen oxidoreductase (22,23-dehydrogenating) (1.14.19.41) | 5,7,24(28)-ergostatrienol + H+ + NADPH(4-) + dioxygen => ergosta-5,7,22,24(28)-tetraen-3beta-ol + 2 H2O + NADP(3-) | endoplasmic reticulum | 1.14.19.41 | - | -
UF00603_R: ergosterol:NADP+ Delta24(24(1))-oxidoreductase (1.3.1.71) | ergosta-5,7,22,24(28)-tetraen-3beta-ol + H+ + NADPH(4-) => ergosterol + NADP(3-) | endoplasmic reticulum | 1.3.1.71 | - | -
UF00982_R: sterol O-acyltransferase (2.3.1.26) | acyl-CoA + ergosterol + 2 H+ => coenzyme A(4-) + ergosteryl ester | endoplasmic reticulum | 2.3.1.26 | - | -
UF00985_R: Acyl-CoA:cholesterol O-acyltransferase (2.3.1.26) | acyl-CoA + cholesterol + 2 H+ <=> coenzyme A(4-) + cholesterol ester | endoplasmic reticulum | 2.3.1.26 | - | -
UF00065_R: sterol-4alpha-carboxylate 3-dehydrogenase (1.1.1.170) | 4beta-methylzymosterol-4alpha-carboxylate + NADP(3-) => 3-dehydro-4alpha-methylzymosterol + CO2 + NADPH(4-) | endoplasmic reticulum | 1.1.1.170 | - | -
UF00104_R: 4alpha-methylzymosterol:NADP+ 3-oxidoreductase (1.1.1.270) | 3-dehydro-4alpha-methylzymosterol + H+ + NADPH(4-) => 4alpha-methylzymosterol + NADP(3-) | endoplasmic reticulum | 1.1.1.270 | - | -
UF00418_R: squalene.NADPH-hemoprotein:oxygen oxidoreductase (2.3-epoxidizing) (1.14.14.17) | H+ + NADPH(4-) + dioxygen + squalene => (S)-2,3-epoxysqualene + H2O + NADP(3-) | endoplasmic reticulum | 1.14.14.17 | - | -
UF02236_R: (S)-2.3-Epoxysqualene mutase (cyclizing. lanosterol-forming) (5.4.99.7) | (S)-2,3-epoxysqualene => lanosterol | endoplasmic reticulum | 5.4.99.7 | - | -
UF00984_R: sterol O-acyltransferase (2.3.1.26) | acyl-CoA + lanosterol + 2 H+ => coenzyme A(4-) + lanosteryl ester | endoplasmic reticulum | 2.3.1.26 | - | -
UF00602_R: 4.4-dimethyl-5a-cholesta-8.24-dien-3b-ol:NADP+ D14-oxidoreductase (1.3.1.70) | 4,4-dimethyl-5alpha-cholesta-8,14,24-trien-3beta-ol + H+ + NADPH(4-) => 14-demethyllanosterol + NADP(3-) | endoplasmic reticulum | 1.3.1.70 | - | -
UF00428_CR: methylsterol monooxygenase (1.14.18.9) | 14-demethyllanosterol [endoplasmic reticulum] + 2 ferrocytochrome b5 [cytosol] + 2 H+ [endoplasmic reticulum] + dioxygen [endoplasmic reticulum] => 4alpha-hydroxymethyl-4beta-methyl-5alpha-cholesta-8,24-dien-3beta-ol [endoplasmic reticulum] + 2 ferricytochrome b5 [cytosol] + H2O [endoplasmic reticulum] | several | 1.14.18.9 | NP_010583.1 | -
UF00428_RR: methylsterol monooxygenase (1.14.18.9) | 14-demethyllanosterol + 2 ferrocytochrome b5 + 2 H+ + dioxygen => 4alpha-hydroxymethyl-4beta-methyl-5alpha-cholesta-8,24-dien-3beta-ol + 2 ferricytochrome b5 + H2O | endoplasmic reticulum | 1.14.18.9 | - | -
UF00840_C: S-Adenosyl-L-methionine:zymosterol C-methyltransferase (2.1.1.41) | S-adenosyl-L-methionine zwitterion + zymosterol => S-adenosyl-L-homocysteine zwitterion + fecosterol + 2 H+ | cytosol | 2.1.1.41 | NP_013706.1 or NP_013330.1 | -
UF02177_C: (5.3.3.5) | fecosterol => 9xi-episterol | cytosol | 5.3.3.5 | - | -
UF00981_R: sterol O-acyltransferase (2.3.1.26) | acyl-CoA + 9xi-episterol + 2 H+ => coenzyme A(4-) + episterol ester | endoplasmic reticulum | 2.3.1.26 | - | -
UF00983_R: sterol O-acyltransferase (2.3.1.26) | acyl-CoA + fecosterol + 2 H+ => coenzyme A(4-) + fecosterol ester | endoplasmic reticulum | 2.3.1.26 | - | -
UF00985_C: Acyl-CoA:cholesterol O-acyltransferase (2.3.1.26) | acyl-CoA + cholesterol + 2 H+ <=> coenzyme A(4-) + cholesterol ester | cytosol | 2.3.1.26 | - | -
UF00986_R: sterol O-acyltransferase (2.3.1.26) | acyl-CoA + zymosterol + 2 H+ => coenzyme A(4-) + zymosterol ester | endoplasmic reticulum | 2.3.1.26 | - | -
UF01519_L: cholesterol ester acylhydrolase (3.1.1.13) | cholesterol ester + H2O => fatty acid + cholesterol | lipid particle | 3.1.1.13 | - | -

Genes: NP_010583.1, NP_013706.1, NP_013330.1